Path2Models BMID000000140303: Folate biosynthesis
Organism: Coxiella burnetii (strain RSA 493 / Nine Mile phase I)
26 reactions and 20 genes.
The model assigns no subsystems; reactions are grouped by the KEGG pathway of their KEGG reaction, so a group may be only a fragment of its pathway. Arrows are two-way because the pipeline did not curate directions.

- H(+) + NADH(2-) + folate ⇌ dihydrofolate(2-) + NAD(+) in the intracellular. dihydrofolate:NAD+ oxidoreductase (EC 1.5.1.3), encoded by folA [CBU_1993]. KEGG R02235.
- H(+) + NADH(2-) + dihydrofolate(2-) ⇌ (6S)-5,6,7,8-tetrahydrofolate + NAD(+) in the intracellular. 5,6,7,8-tetrahydrofolate:NAD+ oxidoreductase (EC 1.5.1.3), encoded by folA [CBU_1993]. KEGG R00936.
- 2 H(+) + 2 NADH(2-) + folate ⇌ (6S)-5,6,7,8-tetrahydrofolate + 2 NAD(+) in the intracellular. 5,6,7,8-tetrahydrofolate:NAD+ oxidoreductase (EC 1.5.1.3), encoded by folA [CBU_1993]. KEGG R00937.
- H(+) + dihydrofolate(2-) + NADPH ⇌ NADP(+) + (6S)-5,6,7,8-tetrahydrofolate in the intracellular. 5,6,7,8-tetrahydrofolate:NADP+ oxidoreductase (EC 1.5.1.3), encoded by folA [CBU_1993] or MetaCyc_GJ7S_1966_MONOMER. KEGG R00939.
- H(+) + NADPH + folate ⇌ dihydrofolate(2-) + NADP(+) in the intracellular. dihydrofolate:NADP+ oxidoreductase (EC 1.5.1.3), encoded by folA [CBU_1993]. KEGG R02236.
- H(+) + dihydrofolate(2-) + ADP + phosphate ⇌ ATP + L-glutamate + 7,8-dihydropteroate in the intracellular. 7,8-dihydropteroate:L-glutamate ligase (ADP-forming) (EC 6.3.2.12, 6.3.2.17), encoded by folC [CBU_0894] or MetaCyc_GJ7S_887_MONOMER. KEGG R02237.
- 2-Amino-4-hydroxy-6-hydroxymethyl-7,8-dihydropteridine diphosphate + 4-aminobenzoate ⇌ diphosphate(3-) + 7,8-dihydropteroate in the intracellular. 2-amino-4-hydroxy-6-hydroxymethyl-7,8-dihydropteridine-diphosphate:4-aminobenzoate 2-amino-4-hydroxydihydropteridine-6-methenyltransferase (EC 2.5.1.15), encoded by folP [CBU_1351] or MetaCyc_GJ7S_1341_MONOMER. KEGG R03067.
- H2O + 7,8-dihydropteroate ⇌ 4-aminobenzoate + 2-amino-6-(hydroxymethyl)-7,8-dihydropteridin-4-ol in the intracellular. 2-amino-4-hydroxy-6-hydroxymethyl-7,8-dihydropteridine:4-aminobenzoate 2-amino-4-hydroxydihydropteridine-6-methenyltransferase (EC 2.5.1.15), encoded by folP [CBU_1351]. KEGG R03066.
- H(+) + 2-Amino-4-hydroxy-6-hydroxymethyl-7,8-dihydropteridine diphosphate + AMP ⇌ ATP + 2-amino-6-(hydroxymethyl)-7,8-dihydropteridin-4-ol in the intracellular. ATP:2-amino-4-hydroxy-6-hydroxymethyl-7,8-dihydropteridine 6'-pyrophosphotransferase (EC 2.7.6.3), encoded by folK-2 [CBU_0287] or MetaCyc_GJ7S_293_MONOMER. KEGG R03503.
- 7,8-dihydroneopterin ⇌ glycolaldehyde + 2-amino-6-(hydroxymethyl)-7,8-dihydropteridin-4-ol in the intracellular. 2-amino-4-hydroxy-6-(D-erythro-1,2,3-trihydroxypropyl)-7,8-dihydropteridine glycolaldehyde-lyase (EC 4.1.2.25), encoded by folB [CBU_1968] or MetaCyc_GJ7S_1942_MONOMER. KEGG R03504.
- H(+) + pyruvate + 4-aminobenzoate ⇌ 4-amino-4-deoxychorismate(1-) in the intracellular. 4-amino-4-deoxychorismate pyruvate-lyase (EC 4.1.3.38), no gene assigned. KEGG R05553.
- chorismate(2-) + L-glutamine zwitterion ⇌ 4-amino-4-deoxychorismate(1-) + L-glutamate in the intracellular. chorismate:L-glutamine aminotransferase (EC 2.6.1.85), encoded by pabB [CBU_1373] or pabA [CBU_1871] or MetaCyc_GJ7S_1361_MONOMER or MetaCyc_GJ7S_1847_MONOMER. KEGG R01716.
- Tetrahydrofolyl-[Glu](n) + ATP + L-glutamate ⇌ Tetrahydrofolyl-[Glu](n) + ADP + phosphate in the intracellular. Tetrahydrofolyl-[Glu](n):L-glutamate gamma-ligase (ADP-forming) (EC 6.3.2.17), encoded by folC [CBU_0894]. KEGG R04241.
- ATP + (6S)-5,6,7,8-tetrahydrofolate + L-glutamate ⇌ a tetrahydrofolate-glutamate + ADP + phosphate in the intracellular. Tetrahydrofolate:L-glutamate gamma-ligase (ADP-forming) (EC 6.3.2.17), encoded by folC [CBU_0894]. KEGG R00942.
- H2O + 7,8-dihydroneopterin 3'-triphosphate(4-) ⇌ H(+) + diphosphate(3-) + 7,8-dihydroneopterin 3'-phosphate(2-) in the intracellular. R04638 (EC 3.6.1.-, 3.6.1.n4), no gene assigned. KEGG R04638.
- phosphate + 7,8-dihydroneopterin ⇌ 7,8-dihydroneopterin 3'-phosphate(2-) + H2O in the intracellular. R04621 (EC 3.6.1.-), no gene assigned. KEGG R04621.
- 2 H(+) + 2 NADPH + folate ⇌ 2 NADP(+) + (6S)-5,6,7,8-tetrahydrofolate in the intracellular. 5,6,7,8-tetrahydrofolate:NADP+ oxidoreductase (EC 1.5.1.3), encoded by folA [CBU_1993]. KEGG R00940.
- 3 H(+) + 7-cyano-7-deazaguanine + 2 NADPH ⇌ 7-ammoniomethyl-7-deazaguanine + 2 NADP(+) in the intracellular. 7-aminomethyl-7-carbaguanine:NADP+ oxidoreductase (EC 1.7.1.13), encoded by queF [CBU_0151] or MetaCyc_GJ7S_152_MONOMER. KEGG R07605.
- H(+) + H2O + GTP ⇌ Formamidopyrimidine nucleoside triphosphate in the intracellular. GTP 8,9-hydrolase (EC 3.5.4.16), encoded by folE [CBU_0795]. KEGG R00428.
- H2O + Formamidopyrimidine nucleoside triphosphate ⇌ 2 H(+) + formate + triaminopyrimidine triphosphate in the intracellular. formamidopyrimidine nucleoside triphosphate amidohydrolase (EC 3.5.4.16), encoded by folE [CBU_0795]. KEGG R05046.
- H(+) + triaminopyrimidine triphosphate ⇌ 2,5-Diamino-6-(5'-triphosphoryl-3',4'-trihydroxy-2'-oxopentyl)- amino-4-oxopyrimidine in the intracellular. 2,5-Diaminopyrimidine nucleoside triphosphate mutase (EC 3.5.4.16), encoded by folE [CBU_0795]. KEGG R05048.
- H(+) + H2O + 7,8-dihydroneopterin 3'-triphosphate(4-) ⇌ 2,5-Diamino-6-(5'-triphosphoryl-3',4'-trihydroxy-2'-oxopentyl)- amino-4-oxopyrimidine in the intracellular. 2-Amino-4-hydroxy-6-(erythro-1,2,3-trihydroxypropyl) dihydropteridine triphosphate hydrolase (EC 3.5.4.16), encoded by folE [CBU_0795]. KEGG R04639.
- H(+) + H2O + 7-cyano-7-deazaguanine + ADP + phosphate ⇌ NH4(+) + ATP + 7-carboxy-7-deazaguanine in the intracellular. 7-carboxy-7-carbaguanine:ammonia ligase (ADP-forming) (EC 6.3.4.20), encoded by queC [CBU_2083]. KEGG R09978.
- H(+) + 6-carboxy-5,6,7,8-tetrahydropterin ⇌ NH4(+) + 7-carboxy-7-deazaguanine in the intracellular. 6-carboxy-5,6,7,8-tetrahydropterin ammonia-lyase (EC 4.3.99.3), encoded by queE [CBU_0093]. KEGG R10002.
- H(+) + triphosphate(4-) + 6-pyruvoyl-5,6,7,8-tetrahydropterin ⇌ H(+) + 7,8-dihydroneopterin 3'-triphosphate(4-) in the intracellular. 2-amino-4-hydroxy-6-(erythro-1,2,3-trihydroxypropyl) dihydropteridine triphosphate lyase (EC 4.2.3.12), encoded by queD [CBU_1883]. KEGG R04286.
- H(+) + H2O + 7,8-dihydroneopterin 3'-triphosphate(4-) ⇌ 2 H(+) + 6-carboxy-5,6,7,8-tetrahydropterin + triphosphate(4-) + acetaldehyde in the intracellular. 7,8-dihydroneopterin 3'-triphosphate acetaldehyde-lyase (6-carboxy-5,6,7,8-tetrahydropterin and triphosphate-forming) (EC 4.1.2.50), encoded by queD [CBU_1883]. KEGG R09959.

Genes: folA, MetaCyc_GJ7S_1966_MONOMER, pabB, pabA, MetaCyc_GJ7S_1361_MONOMER, MetaCyc_GJ7S_1847_MONOMER, folC, MetaCyc_GJ7S_887_MONOMER, folP, MetaCyc_GJ7S_1341_MONOMER, folK-2, MetaCyc_GJ7S_293_MONOMER, folB, MetaCyc_GJ7S_1942_MONOMER, folE, queD, queE, queC, queF, MetaCyc_GJ7S_152_MONOMER